De Novo Triacylglycerol Biosynthesis TG(i-24:0/i-17:0/i-21:0) (SMP0043145, PW044049)

Organism: Homo sapiens
Category: Metabolic

Description
A triglyceride (TG, triacylglycerol, TAG, or triacylglyceride) is an ester derived from glycerol and three fatty acids. Triglycerides are the main constituents of body fat in humans and other animals, as well as vegetable fat. They are also present in the blood to enable the bidirectional transference of adipose fat and blood glucose from the liver, and are a major component of human skin oils. (Wikipedia) De novo biosynthesis of triglycerides is also known as the phosphatidic acid pathway, and it is mainly associated with the liver and adipose tissue. All membrane-localized enzymes are coloured dark green in the image. First, dihydroxyacetone phosphate (or glycerone phosphate) from glycolysis is used by the cytosolic enzyme glycerol-3-phosphate dehydrogenase [NAD(+)] to synthesize sn-glycerol 3-phosphate. Second, the mitochondrial outer membrane enzyme glycerol-3-phosphate acyltransferase esterifies an acyl-group to the sn-1 position of sn-glycerol 3-phosphate to form 1-acyl-sn-glycerol 3-phosphate (lysophosphatidic acid or LPA). The next three steps are localized to the endoplasmic reticulum membrane. The enzyme 1-acyl-sn-glycerol-3-phosphate acyltransferase converts LPA into phosphatidic acid (1,2-diacyl-sn-glycerol 3-phosphate) by esterifying an acyl-group to the sn-2 position of the glycerol backbone. Next, magnesium-dependent phosphatidate phosphatase catalyzes the conversion of phosphatidic acid into diacylglycerol. Last, the enzyme diacylglycerol O-acyltransferase synthesizes triacylglycerol from diacylglycerol and a fatty acyl-CoA.

Proteins
Glycerol-3-phosphate acyltransferase 1, mitochondrial (GPAM, Q9HCL2); Glycerol-3-phosphate dehydrogenase [NAD(+)], cytoplasmic (GPD1, P21695); 1-acyl-sn-glycerol-3-phosphate acyltransferase alpha (AGPAT1, Q99943); Diacylglycerol O-acyltransferase 1 (DGAT1, O75907); Phosphatidate phosphatase LPIN1 (LPIN1, Q14693)

Metabolites
Coenzyme A; DG(i-24:0/i-17:0/0:0); Dihydroxyacetone phosphate; Glycerol 3-phosphate; Hydrogen Ion; Isoheneicosanoyl-CoA; Isoheptadecanoyl-CoA; Isotetracosanoyl-CoA; LPA(i-24:0/0:0); NAD; NADH; PA(i-24:0/i-17:0); Phosphate; TG(i-24:0/i-17:0/i-21:0); Water

Steps
1. NADH + Dihydroxyacetone phosphate + Hydrogen Ion => NAD + Glycerol 3-phosphate; catalysed by Glycerol-3-phosphate dehydrogenase [NAD(+)], cytoplasmic (GPD1)
2. Isotetracosanoyl-CoA + Glycerol 3-phosphate => Coenzyme A + LPA(i-24:0/0:0); catalysed by Glycerol-3-phosphate acyltransferase 1, mitochondrial (GPAM)
3. Isoheptadecanoyl-CoA + LPA(i-24:0/0:0) => Coenzyme A + PA(i-24:0/i-17:0); catalysed by 1-acyl-sn-glycerol-3-phosphate acyltransferase alpha (AGPAT1)
4. Water + PA(i-24:0/i-17:0) => DG(i-24:0/i-17:0/0:0) + Phosphate; catalysed by Phosphatidate phosphatase LPIN1 (LPIN1)
5. DG(i-24:0/i-17:0/0:0) + Isoheneicosanoyl-CoA => Coenzyme A + TG(i-24:0/i-17:0/i-21:0); catalysed by Diacylglycerol O-acyltransferase 1 (DGAT1)

Linked pathways
Glycolysis via Dihydroxyacetone phosphate

References
PMID 18238778, PMID 21873652, PMID 16214399, PMID 8944226, PMID 24549054, PMID 7772607, PMID 14702039, PMID 17974005